A KEGG organism pathway
Organism: Rhizobium etli CIAT 652 (Prokaryotes > Bacteria > Alphaproteobacteria > Rhizobium)
Genes are placed on KEGG's reference pathway by orthology. The organism may not use every step.

Interactions and regulation (reference wiring, genes placed by orthology)
Key: -> activation, -| inhibition, => induced expression, =| repressed expression, --- binding, -+- dissociation, ..> indirect effect, -/- lost interaction, ... state change.
RHECIAT_CH0004060 [MMAB] -> Cob(II)alamin (binding/association)
Cobamide coenzyme -> bhbA

Genes
RHECIAT_CH0004060: putative cobalamin adenosultransferase protein [K00798; EC 2.5.1.17]
bhbA (RHECIAT_PC0000163): methylmalonyl-CoA mutase protein [K01847; EC 5.4.99.2]
metH (RHECIAT_CH0003056): 5-methyltetrahydrofolate--homocysteine S-methyltransferase protein [K00548; EC 2.1.1.13]

Name of this pathway: Cobalamin transport and metabolism - Rhizobium etli CIAT 652
KEGG pathway rec04980
Class: Organismal Systems > Digestive system
